# Fatty acid degradation - Enterobacter roggenkampii 35734
KEGG pathway ecls00071
Organism: Enterobacter roggenkampii 35734 (Prokaryotes > Bacteria > Enterobacteria > Enterobacter)
Derived from the reference map by orthology, which does not show that the pathway is active here.
Class: Metabolism > Lipid metabolism

## beta-Oxidation (module M00087, complete in this genome)
Step 1: Palmitoyl-CoA => trans-Hexadec-2-enoyl-CoA. Palmitoyl-CoA + FAD <=> trans-Hexadec-2-enoyl-CoA + FADH2 (R01279, EC 1.3.99.-). Catalysed by acyl-CoA dehydrogenase: fadE (LI67_005285).
Step 2: trans-Hexadec-2-enoyl-CoA <=> (S)-3-Hydroxyhexadecanoyl-CoA. (S)-3-Hydroxyhexadecanoyl-CoA <=> trans-Hexadec-2-enoyl-CoA + H2O (R04738, EC 4.2.1.17). Catalysed by enoyl-CoA hydratase: LI67_015465; 3-hydroxyacyl-CoA dehydrogenase / enoyl-CoA hydratase / 3-hydroxybutyryl-CoA epimerase: fadJ (LI67_016850); 3-hydroxyacyl-CoA dehydrogenase / enoyl-CoA hydratase / 3-hydroxybutyryl-CoA epimerase / enoyl-CoA isomerase: fadB (LI67_023290).
Step 3: (S)-3-Hydroxyhexadecanoyl-CoA <=> 3-Oxopalmitoyl-CoA. (S)-3-Hydroxyhexadecanoyl-CoA + NAD+ <=> 3-Oxopalmitoyl-CoA + NADH + H+ (R04737, EC 1.1.1.35). Catalysed by 3-hydroxyacyl-CoA dehydrogenase / enoyl-CoA hydratase / 3-hydroxybutyryl-CoA epimerase: fadJ; 3-hydroxyacyl-CoA dehydrogenase / enoyl-CoA hydratase / 3-hydroxybutyryl-CoA epimerase / enoyl-CoA isomerase: fadB.
Step 4: 3-Oxopalmitoyl-CoA <=> Tetradecanoyl-CoA + Acetyl-CoA. Tetradecanoyl-CoA + Acetyl-CoA <=> CoA + 3-Oxopalmitoyl-CoA (R03991, EC 2.3.1.16). Catalysed by acetyl-CoA acyltransferase: fadI (LI67_016855), fadA (LI67_023295).
Step 5: Tetradecanoyl-CoA => trans-Tetradec-2-enoyl-CoA. Tetradecanoyl-CoA + FAD <=> trans-Tetradec-2-enoyl-CoA + FADH2 (R03990, EC 1.3.99.-). Catalysed by acyl-CoA dehydrogenase: fadE.
Step 6: trans-Tetradec-2-enoyl-CoA <=> (S)-3-Hydroxytetradecanoyl-CoA. (S)-3-Hydroxytetradecanoyl-CoA <=> trans-Tetradec-2-enoyl-CoA + H2O (R04740, EC 4.2.1.17). Catalysed by enoyl-CoA hydratase: LI67_015465; 3-hydroxyacyl-CoA dehydrogenase / enoyl-CoA hydratase / 3-hydroxybutyryl-CoA epimerase: fadJ; 3-hydroxyacyl-CoA dehydrogenase / enoyl-CoA hydratase / 3-hydroxybutyryl-CoA epimerase / enoyl-CoA isomerase: fadB.
Step 7: (S)-3-Hydroxytetradecanoyl-CoA <=> 3-Oxotetradecanoyl-CoA. (S)-3-Hydroxytetradecanoyl-CoA + NAD+ <=> 3-Oxotetradecanoyl-CoA + NADH (R04739, EC 1.1.1.35). Catalysed by 3-hydroxyacyl-CoA dehydrogenase / enoyl-CoA hydratase / 3-hydroxybutyryl-CoA epimerase: fadJ; 3-hydroxyacyl-CoA dehydrogenase / enoyl-CoA hydratase / 3-hydroxybutyryl-CoA epimerase / enoyl-CoA isomerase: fadB.
Step 8: 3-Oxotetradecanoyl-CoA <=> Lauroyl-CoA + Acetyl-CoA. Lauroyl-CoA + Acetyl-CoA <=> CoA + 3-Oxotetradecanoyl-CoA (R03858, EC 2.3.1.16). Catalysed by acetyl-CoA acyltransferase: fadI, fadA.
Step 9: Lauroyl-CoA => 2-trans-Dodecenoyl-CoA. Lauroyl-CoA + FAD <=> 2-trans-Dodecenoyl-CoA + FADH2 (R03857, EC 1.3.99.-). Catalysed by acyl-CoA dehydrogenase: fadE.
Step 10: 2-trans-Dodecenoyl-CoA <=> (S)-3-Hydroxydodecanoyl-CoA. (S)-3-Hydroxydodecanoyl-CoA <=> 2-trans-Dodecenoyl-CoA + H2O (R04170, EC 4.2.1.17). Catalysed by enoyl-CoA hydratase: LI67_015465; 3-hydroxyacyl-CoA dehydrogenase / enoyl-CoA hydratase / 3-hydroxybutyryl-CoA epimerase: fadJ; 3-hydroxyacyl-CoA dehydrogenase / enoyl-CoA hydratase / 3-hydroxybutyryl-CoA epimerase / enoyl-CoA isomerase: fadB.
Step 11: (S)-3-Hydroxydodecanoyl-CoA <=> 3-Oxododecanoyl-CoA. (S)-3-Hydroxydodecanoyl-CoA + NAD+ <=> 3-Oxododecanoyl-CoA + NADH + H+ (R04741, EC 1.1.1.35). Catalysed by 3-hydroxyacyl-CoA dehydrogenase / enoyl-CoA hydratase / 3-hydroxybutyryl-CoA epimerase: fadJ; 3-hydroxyacyl-CoA dehydrogenase / enoyl-CoA hydratase / 3-hydroxybutyryl-CoA epimerase / enoyl-CoA isomerase: fadB.
Step 12: 3-Oxododecanoyl-CoA <=> Decanoyl-CoA + Acetyl-CoA. Decanoyl-CoA + Acetyl-CoA <=> CoA + 3-Oxododecanoyl-CoA (R04742, EC 2.3.1.16). Catalysed by acetyl-CoA acyltransferase: fadI, fadA.
Step 13: Decanoyl-CoA => trans-Dec-2-enoyl-CoA. Decanoyl-CoA + FAD <=> trans-Dec-2-enoyl-CoA + FADH2 (R04754, EC 1.3.99.-). Catalysed by acyl-CoA dehydrogenase: fadE.
Step 14: trans-Dec-2-enoyl-CoA <=> (S)-Hydroxydecanoyl-CoA. (S)-Hydroxydecanoyl-CoA <=> trans-Dec-2-enoyl-CoA + H2O (R04744, EC 4.2.1.17). Catalysed by enoyl-CoA hydratase: LI67_015465; 3-hydroxyacyl-CoA dehydrogenase / enoyl-CoA hydratase / 3-hydroxybutyryl-CoA epimerase: fadJ; 3-hydroxyacyl-CoA dehydrogenase / enoyl-CoA hydratase / 3-hydroxybutyryl-CoA epimerase / enoyl-CoA isomerase: fadB.
Step 15: (S)-Hydroxydecanoyl-CoA <=> 3-Oxodecanoyl-CoA. Reaction R04743. No gene is listed for this step.
Step 16: 3-Oxodecanoyl-CoA <=> Octanoyl-CoA + Acetyl-CoA. Octanoyl-CoA + Acetyl-CoA <=> CoA + 3-Oxodecanoyl-CoA (R03778, EC 2.3.1.16). Catalysed by acetyl-CoA acyltransferase: fadI, fadA.
Step 17: Octanoyl-CoA => trans-Oct-2-enoyl-CoA. Octanoyl-CoA + FAD <=> trans-Oct-2-enoyl-CoA + FADH2 (R03777, EC 1.3.99.-). Catalysed by acyl-CoA dehydrogenase: fadE.
Step 18: trans-Oct-2-enoyl-CoA <=> (S)-3-Hydroxyoctanoyl-CoA. (S)-3-Hydroxyoctanoyl-CoA <=> trans-Oct-2-enoyl-CoA + H2O (R04746, EC 4.2.1.17). Catalysed by enoyl-CoA hydratase: LI67_015465; 3-hydroxyacyl-CoA dehydrogenase / enoyl-CoA hydratase / 3-hydroxybutyryl-CoA epimerase: fadJ; 3-hydroxyacyl-CoA dehydrogenase / enoyl-CoA hydratase / 3-hydroxybutyryl-CoA epimerase / enoyl-CoA isomerase: fadB.
Step 19: (S)-3-Hydroxyoctanoyl-CoA <=> 3-Oxooctanoyl-CoA. (S)-3-Hydroxyoctanoyl-CoA + NAD+ <=> 3-Oxooctanoyl-CoA + NADH + H+ (R04745, EC 1.1.1.35). Catalysed by 3-hydroxyacyl-CoA dehydrogenase / enoyl-CoA hydratase / 3-hydroxybutyryl-CoA epimerase: fadJ; 3-hydroxyacyl-CoA dehydrogenase / enoyl-CoA hydratase / 3-hydroxybutyryl-CoA epimerase / enoyl-CoA isomerase: fadB.
Step 20: 3-Oxooctanoyl-CoA <=> Hexanoyl-CoA + Acetyl-CoA. Hexanoyl-CoA + Acetyl-CoA <=> CoA + 3-Oxooctanoyl-CoA (R04747, EC 2.3.1.16). Catalysed by acetyl-CoA acyltransferase: fadI, fadA.
Step 21: Hexanoyl-CoA => trans-Hex-2-enoyl-CoA. Hexanoyl-CoA + FAD <=> trans-Hex-2-enoyl-CoA + FADH2 (R04751, EC 1.3.99.-). Catalysed by acyl-CoA dehydrogenase: fadE.
Step 22: trans-Hex-2-enoyl-CoA <=> (S)-Hydroxyhexanoyl-CoA. (S)-Hydroxyhexanoyl-CoA <=> trans-Hex-2-enoyl-CoA + H2O (R04749, EC 4.2.1.17). Catalysed by enoyl-CoA hydratase: LI67_015465; 3-hydroxyacyl-CoA dehydrogenase / enoyl-CoA hydratase / 3-hydroxybutyryl-CoA epimerase: fadJ; 3-hydroxyacyl-CoA dehydrogenase / enoyl-CoA hydratase / 3-hydroxybutyryl-CoA epimerase / enoyl-CoA isomerase: fadB.
Step 23: (S)-Hydroxyhexanoyl-CoA <=> 3-Oxohexanoyl-CoA. (S)-Hydroxyhexanoyl-CoA + NAD+ <=> 3-Oxohexanoyl-CoA + NADH + H+ (R04748, EC 1.1.1.35). Catalysed by 3-hydroxyacyl-CoA dehydrogenase / enoyl-CoA hydratase / 3-hydroxybutyryl-CoA epimerase: fadJ; 3-hydroxyacyl-CoA dehydrogenase / enoyl-CoA hydratase / 3-hydroxybutyryl-CoA epimerase / enoyl-CoA isomerase: fadB.
Step 24: 3-Oxohexanoyl-CoA <=> Butanoyl-CoA + Acetyl-CoA. Acetyl-CoA + Butanoyl-CoA <=> CoA + 3-Oxohexanoyl-CoA (R01177, EC 2.3.1.16, 2.3.1.9). Catalysed by acetyl-CoA C-acetyltransferase: LI67_019400; acetyl-CoA acyltransferase: fadI, fadA.
Step 25: Butanoyl-CoA => Crotonoyl-CoA. Butanoyl-CoA + FAD <=> FADH2 + Crotonoyl-CoA (R01175, EC 1.3.99.-). Catalysed by acyl-CoA dehydrogenase: fadE.
Step 26: Crotonoyl-CoA <=> (S)-3-Hydroxybutanoyl-CoA. (S)-3-Hydroxybutanoyl-CoA <=> Crotonoyl-CoA + H2O (R03026, EC 4.2.1.17). Catalysed by enoyl-CoA hydratase: LI67_015465; 3-hydroxyacyl-CoA dehydrogenase / enoyl-CoA hydratase / 3-hydroxybutyryl-CoA epimerase: fadJ; 3-hydroxyacyl-CoA dehydrogenase / enoyl-CoA hydratase / 3-hydroxybutyryl-CoA epimerase / enoyl-CoA isomerase: fadB.
Step 27: (S)-3-Hydroxybutanoyl-CoA <=> Acetoacetyl-CoA. (S)-3-Hydroxybutanoyl-CoA + NAD+ <=> Acetoacetyl-CoA + NADH + H+ (R01975, EC 1.1.1.35). Catalysed by 3-hydroxyacyl-CoA dehydrogenase / enoyl-CoA hydratase / 3-hydroxybutyryl-CoA epimerase: fadJ; 3-hydroxyacyl-CoA dehydrogenase / enoyl-CoA hydratase / 3-hydroxybutyryl-CoA epimerase / enoyl-CoA isomerase: fadB.
Step 28: Acetoacetyl-CoA <=> Acetyl-CoA. 2 Acetyl-CoA <=> CoA + Acetoacetyl-CoA (R00238, EC 2.3.1.16, 2.3.1.9). Catalysed by acetyl-CoA C-acetyltransferase: LI67_019400; acetyl-CoA acyltransferase: fadI, fadA.

## Further reactions
  Hexadecanoic acid <=> Palmitoyl-CoA. ATP + Hexadecanoic acid + CoA <=> AMP + Palmitoyl-CoA + Diphosphate (R01280, EC 6.2.1.3). Catalysed by long-chain-fatty-acid---CoA ligase: LI67_012595.
  (S)-3-Hydroxybutanoyl-CoA <=> (R)-3-Hydroxybutanoyl-CoA (R03276, EC 5.1.2.3). Catalysed by 3-hydroxyacyl-CoA dehydrogenase / enoyl-CoA hydratase / 3-hydroxybutyryl-CoA epimerase: fadJ; 3-hydroxyacyl-CoA dehydrogenase / enoyl-CoA hydratase / 3-hydroxybutyryl-CoA epimerase / enoyl-CoA isomerase: fadB.
  Acyl-carrier protein + Long-chain fatty acid <=> Long-chain acyl-[acyl-carrier protein]. ATP + Long-chain fatty acid + Acyl-carrier protein <=> AMP + Diphosphate + Long-chain acyl-[acyl-carrier protein] (R01406, EC 6.2.1.20). Catalysed by acyl-[acyl-carrier-protein]-phospholipid O-acyltransferase / long-chain-fatty-acid--[acyl-carrier-protein] ligase: LI67_019345.
  cis,cis-3,6-Dodecadienoyl-CoA <=> trans,cis-Lauro-2,6-dienoyl-CoA (R04756, EC 5.3.3.8). Catalysed by 3-hydroxyacyl-CoA dehydrogenase / enoyl-CoA hydratase / 3-hydroxybutyryl-CoA epimerase / enoyl-CoA isomerase: fadB.
  Primary alcohol <=> Aldehyde. Primary alcohol + NAD+ <=> Aldehyde + NADH + H+ (R00623, EC 1.1.1.1). Catalysed by S-(hydroxymethyl)glutathione dehydrogenase / alcohol dehydrogenase: LI67_015005; acetaldehyde dehydrogenase / alcohol dehydrogenase: LI67_013195; alcohol dehydrogenase, propanol-preferring: adhP (LI67_014215).
  Aldehyde <=> Fatty acid. Aldehyde + NAD+ + H2O <=> Fatty acid + NADH + H+ (R00631, EC 1.2.1.3). Catalysed by aldehyde dehydrogenase (NAD+): LI67_003815.

## Compounds on the reference map, across all species
CoA; Acetyl-CoA; Aldehyde; Butanoyl-CoA; Palmitoyl-CoA; Fatty acid; Primary alcohol; Acyl-carrier protein; Hexadecanoic acid; Acetoacetyl-CoA; Reduced rubredoxin; Oxidized rubredoxin; Glutarate; Hexadecanal; Glutaryl-CoA; Long-chain fatty acid; 1-Hexadecanol; Crotonoyl-CoA; (S)-3-Hydroxybutanoyl-CoA; Alkane; Lauroyl-CoA; Octanoyl-CoA; Tetradecanoyl-CoA; L-Palmitoylcarnitine; 2-trans-Dodecenoyl-CoA; omega-Hydroxy fatty acid; (R)-3-Hydroxybutanoyl-CoA; alpha-Hydroxy fatty acid; (S)-3-Hydroxyhexadecanoyl-CoA; 3-Oxopalmitoyl-CoA; (S)-3-Hydroxytetradecanoyl-CoA; 3-Oxotetradecanoyl-CoA; (S)-3-Hydroxydodecanoyl-CoA; 3-Oxododecanoyl-CoA; (S)-Hydroxydecanoyl-CoA; 3-Oxodecanoyl-CoA; (S)-3-Hydroxyoctanoyl-CoA; 3-Oxooctanoyl-CoA; (S)-Hydroxyhexanoyl-CoA; 3-Oxohexanoyl-CoA; Hexanoyl-CoA; trans-Hex-2-enoyl-CoA; trans-Hexadec-2-enoyl-CoA; trans-Tetradec-2-enoyl-CoA; Decanoyl-CoA; trans-Dec-2-enoyl-CoA; trans-Oct-2-enoyl-CoA; trans,cis-Lauro-2,6-dienoyl-CoA; cis,cis-3,6-Dodecadienoyl-CoA; Long-chain acyl-[acyl-carrier protein]

## Modules complete in this genome
  beta-Oxidation, acyl-CoA synthesis (M00086)
  beta-Oxidation (M00087)

## Related pathways
  Citrate cycle (TCA cycle); Fatty acid biosynthesis; Glycerolipid metabolism; Glyoxylate and dicarboxylate metabolism; Butanoate metabolism
